KBase model GCF_000699505.1, a genome-scale metabolic model of Rhodoluna lacicola: subsystems with one or two reactions
The model file names no subsystems; reactions are grouped by the subsystem or pathway that their identifiers have in BiGG, VMH, KEGG or MetaCyc, so a group may be only a fragment of its pathway.

Pyruvate metabolism
1. (S)-Malate:(acceptor) oxidoreductase (rxn00935_c0), EC 1.1.5.4
   FAD + H+ + L-Malate ⇌ Oxaloacetate + FADH2  (cytosol)
   Genes: RHOLA_RS03510
2. (S)-Lactate:ferricytochrome-c 2-oxidoreductase (rxn00145_c0), EC 1.1.2.3
   2 Cytochrome c3+ + L-Lactate ⇌ Pyruvate + 2 H+ + 2 Cytochrome c2+  (cytosol)
   Genes: RHOLA_RS06425

(aminomethyl)phosphonate degradation
1. diphosphate phosphohydrolase (rxn00001_c0), EC 3.6.1.1
   H2O + PPi → 2 Phosphate + H+  (cytosol)
   Genes: RHOLA_RS00785

Tryptophan metabolism
1. 3-Hydroxy-L-kynurenine hydrolase (rxn01930_c0), EC 3.7.1.3
   H2O + 3-Hydroxy-L-kynurenine → L-Alanine + H+ + 3-Hydroxyanthranilate  (cytosol)
   Genes: RHOLA_RS05820
2. L-tryptophan:oxygen 2,3-oxidoreductase (decyclizing) (rxn00478_c0), EC 1.13.11.11, 1.13.11.52
   O2 + L-Tryptophan → N-Formylkynurenine  (cytosol)
   Genes: RHOLA_RS05825

Cysteine Metabolism
1. O3-acetyl-L-serine:thiosulfate 2-amino-2-carboxyethyltransferase (reducing, L-cysteine-forming) (rxn05733_c0), EC 2.5.1.47, 2.5.1.49
   H2S2O3 + O-Acetyl-L-serine + trdrd → Acetate + H+ + Sulfite + L-Cysteine + trdox  (cytosol)
   Genes: RHOLA_RS04835

Transport, Vacuolar
1. H2Ot5 (rxn05319_c0)
   H2O [cytosol] → H2O [extracellular space]
2. L-lysine transport out via proton antiport reversible (rxn05305_c0)
   L-Lysine [cytosol] + H+ [extracellular space] ⇌ L-Lysine [extracellular space] + H+ [cytosol]
   Genes: RHOLA_RS00120

Purine and Pyrimidine Biosynthesis
1. dihydroorotic acid (menaquinone-8) (rxn08336_c0), EC 1.3.3.1
   S-Dihydroorotate + Menaquinone 8 → Orotate + Menaquinol 8  (cytosol)
   Genes: RHOLA_RS04205

Methane metabolism
1. D-Fructose-1,6-bisphosphate 1-phosphohydrolase (rxn00549_c0), EC 3.1.3.11
   H2O + D-fructose-1,6-bisphosphate → Phosphate + D-fructose-6-phosphate  (cytosol)
   Genes: RHOLA_RS04890 and RHOLA_RS06630
2. D-fructose-1,6-bisphosphate D-glyceraldehyde-3-phosphate-lyase (glycerone-phosphate-forming) (rxn00786_c0), EC 4.1.2.13
   D-fructose-1,6-bisphosphate ⇌ Glycerone-phosphate + Glyceraldehyde3-phosphate  (cytosol)
   Genes: RHOLA_RS04895

Teichoic acid biosynthesis
1. trans-hexaprenyltranstransferase (rxn03891_c0), EC 2.5.1.-, 2.5.1.30
   Isopentenyldiphosphate + all-trans-Hexaprenyl diphosphate → PPi + H+ + all-trans-Heptaprenyl diphosphate  (cytosol)
   Genes: RHOLA_RS01060

Carbon fixation in photosynthetic organisms
1. Sedoheptulose 1,7-bisphosphate D-glyceraldehyde-3-phosphate-lyase (rxn01334_c0), EC 4.1.2.-, 4.1.2.13
   Sedoheptulose 1,7-bisphosphate ⇌ Glycerone-phosphate + D-Erythrose4-phosphate  (cytosol)
   Genes: RHOLA_RS04895
2. D-Fructose 6-phosphate:D-glyceraldehyde-3-phosphate glycolaldehyde transferase (rxn00785_c0), EC 2.2.1.1
   D-fructose-6-phosphate + Glyceraldehyde3-phosphate ⇌ D-Xylulose5-phosphate + D-Erythrose4-phosphate  (cytosol)
   Genes: RHOLA_RS03910

Peptidoglycan Metabolism
1. Undecaprenyl-diphospho-N-acetylmuramoyl-(N-acetylglucosamine)- (rxn03406_c0), EC 6.3.1.2
   ATP + NH3 + Undecaprenyl-diphospho-N-acetylmuramoyl-(N-acetylglucosamine)-L-alanyl-D-glutamyl-L-lysyl-D-alanyl-D-alanine → ADP + Phosphate + H+ + Undecaprenyl-diphospho-N-acetylmuramoyl-(N-acetylglucosamine)-L-alanyl-D-glutaminyl-L-lysyl-D-alanyl-D-alanine  (cytosol)
   Genes: RHOLA_RS03320 and RHOLA_RS03310

superoxide radicals degradation
1. Superoxide:superoxide oxidoreductase (rxn00206_c0), EC 1.15.1.1
   2 H+ + 2 O2- → O2 + H2O2  (cytosol)
   Genes: RHOLA_RS03855

superpathway of chorismate metabolism
1. GTP 7,8-8,9-dihydrolase (rxn00299_c0), EC 3.5.4.16
   H2O + GTP → Formate + H+ + 7,8-Dihydroneopterin 3'-triphosphate  (cytosol)
   Genes: RHOLA_RS00805
2. 1,4-dihydroxy-2-naphthoate octaprenyltransferase (rxn08333_c0), EC 2.5.1.74
   1-4-Dihydroxy-2-naphthoate + Farnesylfarnesylgeraniol → CO2 + PPi + 2-Demethylmenaquinol 8  (cytosol)

TCA cycle VII (acetate-producers)
1. FAD-dependent malate dehydrogenase (rxn08900_c0), EC 1.1.5.4, 1.1.99.16
   L-Malate + Ubiquinone-8 → Oxaloacetate + Ubiquinol-8  (cytosol)
   Genes: RHOLA_RS03510

Lysine degradation
1. 6-Amino-2-oxohexanoate cyclation (rxn02916_c0)
   2-Oxo-6-aminocaproate → H2O + H+ + delta1-Piperideine-2-carboxylate  (cytosol)
2. Butanoyl-CoA:(acceptor) 2,3-oxidoreductase (rxn00868_c0), EC 1.3.1.44, 1.3.8.1
   NADH + H+ + Crotonyl-CoA → NAD + Butyryl-CoA  (cytosol)
   Genes: RHOLA_RS05800

Galactose metabolism
1. UDPglucose 4-epimerase (rxn00214_c0), EC 5.1.3.2
   UDP-glucose ⇌ UDP-galactose  (cytosol)
   Genes: RHOLA_RS06375
2. Raffinose fructohydrolase (rxn01737_c0), EC 3.2.1.26
   H2O + Melitose → D-Fructose + Melibiose  (cytosol)
   Genes: RHOLA_RS02025

Phenylalanine metabolism
1. (S)-3-hydroxyacyl-CoA:NAD+ oxidoreductase (rxn04750_c0), EC 1.1.1.157, 1.1.1.35
   NAD + 4 H+ + (3S)-3-Hydroxyadipyl-CoA ⇌ NADH + 3-Oxoadipyl-CoA  (cytosol)
   Genes: RHOLA_RS06540
2. L-Phenylalanine:2-oxoglutarate aminotransferase (rxn00493_c0), EC 2.6.1.1, 2.6.1.5, 2.6.1.57
   2-Oxoglutarate + L-Phenylalanine ⇌ L-Glutamate + Phenylpyruvate  (cytosol)
   Genes: RHOLA_RS02415

heterolactic fermentation
1. rxn11040 (rxn11040_c0), EC 1.1.1.343, 1.1.1.44
   NAD + 6-Phospho-D-gluconate ⇌ NADH + CO2 + D-Ribulose5-phosphate  (cytosol)
   Genes: RHOLA_RS01310

ATP biosynthesis
1. F(1)-ATPase (rxn10042_c0), EC 3.6.3.14, 7.1.2.2
   ADP [cytosol] + Phosphate [cytosol] + 4 H+ [extracellular space] ⇌ H2O [cytosol] + ATP [cytosol] + 3 H+ [cytosol]
   Genes: RHOLA_RS02110 and RHOLA_RS02115 and RHOLA_RS02105 and RHOLA_RS02120

D-Alanine metabolism
1. alanine racemase (rxn00283_c0), EC 5.1.1.1
   L-Alanine ⇌ D-Alanine  (cytosol)
   Genes: RHOLA_RS05985
2. D-AlanineD-Alanine ligase (ADP-forming) (rxn00851_c0), EC 6.3.2.4
   ATP + 2 D-Alanine → ADP + Phosphate + H+ + Ala-Ala  (cytosol)

Butanoate metabolism
1. Acetoacetate:CoA ligase (AMP-forming) (rxn00988_c0), EC 6.2.1.16
   ATP + CoA + Acetoacetate → PPi + AMP + H+ + Acetoacetyl-CoA  (cytosol)
   Genes: RHOLA_RS04365

aerobic respiration I (cytochrome c)
1. dihydronicotinamide adenine dinucleotide-coenzyme Q reductase (rxn08975_c0), EC 1.6.5.2, 1.6.5.3, 1.6.5.9
   NADH + H+ + Ubiquinone-8 → NAD + Ubiquinol-8  (cytosol)
   Genes: RHOLA_RS04990
2. fumarate reductase complex (i.e. FRD, involved in anaerobic respiration, repressed in aerobic respiration) (rxn09272_c0), EC 1.3.5.1, 1.3.99.1
   Succinate + Ubiquinone-8 ⇌ Fumarate + Ubiquinol-8  (cytosol)
   Genes: RHOLA_RS05735 or (RHOLA_RS05730 and RHOLA_RS05725) or (RHOLA_RS05740 and RHOLA_RS05735)

ophiobolin F biosynthesis
1. geranylgeranyl-diphosphate:isopentenyl-diphosphate transtransferase (rxn05287_c0), EC 2.5.1.81
   Isopentenyldiphosphate + Geranylgeranyl diphosphate → PPi + H+ + pendp  (cytosol)
   Genes: RHOLA_RS01060

enterobacterial common antigen biosynthesis
1. UDP-N-acetyl-D-glucosamine:undecaprenyl-phosphate N-acetyl-D-glucosamine phosphotransferase (rxn08040_c0), EC 2.7.8.33
   UDP-N-acetylglucosamine + Undecaprenylphosphate ⇌ UMP + Undecaprenyl diphospho N-acetyl-glucosamine  (cytosol)
   Genes: RHOLA_RS02075

Quinone Biosynthesis
1. PPTT (rxn03892_c0), EC 2.5.1.-, 2.5.1.33
   Isopentenyldiphosphate + pendp → PPi + H+ + all-trans-Hexaprenyl diphosphate  (cytosol)
   Genes: RHOLA_RS01060

long-chain fatty acid activation
1. acyl-coenzyme A ligase (rxn09449_c0), EC 6.2.1.3
   ATP + CoA + ocdca → PPi + AMP + H+ + strcoa  (cytosol)
   Genes: RHOLA_RS04365
2. acyl-coenzyme A ligase (rxn05736_c0), EC 6.2.1.3
   ATP + CoA + Myristic acid → PPi + AMP + H+ + Myristoyl-CoA  (cytosol)
   Genes: RHOLA_RS04365

Valine, leucine, and isoleucine metabolism
1. 3-Hydroxy-2-methylpropanoate:NAD+ oxidoreductase (rxn01480_c0), EC 1.1.1.31
   NAD + 3-Hydroxyisobutyrate ⇌ NADH + H+ + 3-Oxo-2-methylpropanoate  (cytosol)
   Genes: RHOLA_RS06540
2. 3-isopropylmalate dehydrogenase (rxn13022_c0)
   NAD + 2-Isopropylmalate → NADH + CO2 + 4MOP  (cytosol)

Carbon fixation pathways in prokaryotes
1. Succinate:(acceptor) oxidoreductase (rxn00288_c0), EC 1.3.99.1
   Fumarate + FADH2 → FAD + Succinate + H+  (cytosol)
   Genes: RHOLA_RS05725 or RHOLA_RS05730 or (RHOLA_RS05740 and RHOLA_RS05735)

Glycerolipid metabolism
1. Glycerol:NAD+ oxidoreductase (rxn00763_c0), EC 1.1.1.-, 1.1.1.1, 1.1.1.21
   NAD + Glycerol ⇌ NADH + H+ + D-Glyceraldehyde  (cytosol)
   Genes: RHOLA_RS00425 and RHOLA_RS00760
2. D-Glyceraldehyde:NAD+ oxidoreductase (rxn01286_c0), EC 1.2.1.3
   H2O + NAD + D-Glyceraldehyde → NADH + 2 H+ + Glycerate  (cytosol)
   Genes: RHOLA_RS00415 and RHOLA_RS01875

superpathway of cytosolic glycolysis (plants), pyruvate dehydrogenase and TCA cycle
1. 2-Oxoglutarate dehydrogenase complex (rxn08094_c0), EC 1.2.1.M9, 1.2.4.2, 1.8.1.4
   NAD + CoA + 2-Oxoglutarate ⇌ NADH + CO2 + Succinyl-CoA  (cytosol)
   Genes: RHOLA_RS04740

Channel-type facilitator
1. potassium transport out via proton antiport (rxn05596_c0), EC 2.A.37.-.-
   H+ [extracellular space] + K+ [cytosol] ⇌ H+ [cytosol] + K+ [extracellular space]
   Genes: RHOLA_RS01675 or RHOLA_RS01680

Inositol Metabolism
1. rxn03931 (rxn03931_c0), EC 3.7.1.-
   H2O + DKDI → H+ + DKH  (cytosol)
   Genes: RHOLA_RS04800

Nucleotide Metabolism
1. adenylate kinase (Inorganic triphosphate) (rxn10052_c0)
   AMP + Triphosphate ⇌ ADP + PPi  (cytosol)
   Genes: RHOLA_RS06065

superpathway of histidine, purine, and pyrimidine biosynthesis
1. (S)-dihydroorotate:quinone oxidoreductase (rxn08335_c0), EC 1.3.3.1, 1.3.5.2
   S-Dihydroorotate + Ubiquinone-8 → Orotate + Ubiquinol-8  (cytosol)
   Genes: RHOLA_RS04205

Transport, Outer Membrane Porin
1. Potassium uptake (rxn05206_c0), EC 1.A.1.-.-
   K+ [extracellular space] ⇌ K+ [cytosol]
   Genes: RHOLA_RS02830

Respiration
1. Ferredoxin:NADP+ oxidoreductase (rxn05937_c0), EC 1.18.1.2
   NADP + H+ + Reducedferredoxin ⇌ NADPH + Oxidizedferredoxin  (cytosol)
   Genes: RHOLA_RS00725

pentose phosphate pathway (oxidative branch) I
1. D-glucose-6-phosphate:NADP+ 1-oxidoreductase (rxn00604_c0), EC 1.1.1.363, 1.1.1.49
   NADP + D-glucose-6-phosphate ⇌ NADPH + H+ + 6-phospho-D-glucono-1-5-lactone  (cytosol)
   Genes: RHOLA_RS03895

Fatty acid activation
1. fatty-acid--CoA ligase (octadecenoate) (rxn09448_c0)
   ATP + CoA + octadecenoate → PPi + AMP + Octadecenoyl-CoA  (cytosol)
   Genes: RHOLA_RS04365

superpathway of (Kdo)2-lipid A biosynthesis
1. D-arabinose-5-phosphate aldose-ketose-isomerase (rxn01117_c0), EC 5.3.1.13
   D-Ribulose5-phosphate → D-Arabinose5-phosphate  (cytosol)

Fatty acid synthesis
1. b-ketoacyl synthetase (n-C18:1) (rxn10030_c0)
   15 NADPH + Acetyl-CoA + 22 H+ + 8 Malonyl-CoA → 7 H2O + 15 NADP + 9 CoA + 8 CO2 + octadecenoate  (cytosol)

Transport, extracellular
1. calcium transport in/out via proton antiporter (rxn05514_c0), EC 2.A.19.-.-
   Ca2+ [extracellular space] + H+ [cytosol] → Ca2+ [cytosol] + H+ [extracellular space]

L-isoleucine degradation I
1. (S)-3-methyl-2-oxopentanoate:NAD+ 2-oxidoreductase (CoA-methylbutanoylating) (rxn02269_c0), EC 1.2.1.-, 1.2.1.25
   NAD + CoA + 3MOP → NADH + CO2 + 2-Methylbutyryl-CoA  (cytosol)

Lipid A-core biosynthesis (E. coli K-12)
1. heptosyltransferase I (LPS core synthesis) (rxn08710_c0), EC 2.4.-.-
   3 H+ + kdo2-lipid a + ADP-L-glycero-D-manno-heptose → ADP + heptosyl-kdo2-lipidA  (cytosol)
2. heptosyltransferase II (LPS core synthesis) (rxn08711_c0), EC 2.-.-.-
   ADP-L-glycero-D-manno-heptose + heptosyl-kdo2-lipidA → ADP + heptosyl-heptosyl-kdo2-lipidA  (cytosol)

Lipids
1. b-ketoacyl synthetase (n-C14:0) (rxn05744_c0)
   12 NADPH + Acetyl-CoA + 17 H+ + 6 Malonyl-CoA → 5 H2O + 12 NADP + 7 CoA + 6 CO2 + Myristic acid  (cytosol)

L-lysine biosynthesis I
1. L-Aspartate-4-semialdehyde hydro-lyase (adding pyruvate and cyclizing) (rxn01644_c0), EC 4.2.1.52
   Pyruvate + L-Aspartate4-semialdehyde → 2 H2O + H+ + Dihydrodipicolinate  (cytosol)

Threonine and Lysine Metabolism
1. diaminopimelate dehydrogenase (rxn10484_c0)
   NADPH + NH3 + 2 H+ + tetrahydrodipicolinate → NADP + meso-2,6-Diaminopimelate  (cytosol)

L-leucine degradation I
1. 4-methyl-2-oxopentanoate:NAD+ oxidoreductase (CoA-mehtylpropanoylating) (rxn01207_c0), EC 1.2.1.25
   NAD + CoA + 4MOP → NADH + CO2 + Isovaleryl-CoA  (cytosol)